One subsystem of Betaproteobacteria_bacterium (AuReMe/HoloInteract), a genome-scale metabolic model of Betaproteobacteria bacterium: 4 reactions and 5 genes.

1. acetate/propionate family kinase
   ATP + acetate <=> ADP + acetyl phosphate  (cytosol)
   Genes: (IPN24_20055) or (IPN24_10505)

2. guanine deaminase
   H+ + H2O + guanine => ammonium + xanthine  (cytosol)
   Genes: IPN24_12770

3. bifunctional methylenetetrahydrofolate dehydrogenase/methenyltetrahydrofolate cyclohydrolase FolD
   a 5,10-methenyltetrahydrofolate + H2O <=> an N10-formyltetrahydrofolate + H+  (cytosol)
   Genes: IPN24_02065

4. formyltetrahydrofolate deformylase
   an N10-formyltetrahydrofolate + H2O => a tetrahydrofolate + formate + H+  (cytosol)
   Genes: IPN24_07645

Subsystem: purine nucleobases degradation I (anaerobic)